Drug metabolism in Yersinia pseudotuberculosis PB1
Subsystem of AGORA2 Yersinia pseudotuberculosis PB1, a genome-scale metabolic model of Yersinia pseudotuberculosis PB1, version 2.01. It holds 5 reactions and 1 gene.

- O2 [periplasm] + R788 (Fostamatinib) [periplasm] → CO2 [periplasm] + H+ [cytosol] + phosphate [cytosol] + R406 [periplasm]. Glycerone Phosphate Phosphohydrolase (Fostamatinib), periplasmatic, no gene assigned.
- 4 H+ [cytosol] + 0.5 O2 [cytosol] + Ubiquinol-8 [cytosol] → H2O [cytosol] + 4 H+ [periplasm] + Ubiquinone-8 [cytosol]. Cytochrome Cbb3 oxidase (Ubiquinol), periplasmatic, no gene assigned.
- 5-Fluorocytosine + H2O + H+ → 5-Fluorouracil + Ammonium in the cytosol. Cytosine Deaminase (5-Fluorocytosine), encoded by 502801.6.4257.peg.
- ATP [cytosol] + H2O [cytosol] + potassium [periplasm] → ADP [cytosol] + H+ [periplasm] + potassium [cytosol] + phosphate [cytosol]. H+/K+ Gastric/Non-Gastric P-ATPase And ABC ATPase, periplasmatic (EC 3.6.3.10, 3.6.3.12), no gene assigned.
- 2 H+ [periplasm] + NADH [cytosol] + NADP+ [cytosol] → 2 H+ [cytosol] + NAD+ [cytosol] + NADPH [cytosol]. NAD(P) transhydrogenase, periplasmatic (EC 1.6.1.1), no gene assigned.